AGORA2 Helicobacter pylori GAM115Ai, a genome-scale metabolic model of Helicobacter pylori GAM115Ai: subsystems with one or two reactions
Reactions are grouped by the subsystem they have in other AGORA2 strains.

1. 2-chloro-2,5-dihydro-5-oxofuran-2-acetate lyase (decyclizing)
   2-Chloro-cis,cis-muconate + H+ <=> Hydrochloric Acid + trans-4-Carboxymethylenebut-2-en-4-olide  (cytoplasm)
   Genes: WP_001932462.1 or WP_001932579.1
2. (2R)-2-chloro-2,5-dihydro-5-oxofuran-2-acetate lyase (ring-opening)
   2-Chloro-2,5-dihydro-5-oxofuran-2-acetate <=> 3-Chloro-cis,cis-muconate + H+  (cytoplasm)
   Genes: WP_001932462.1 or WP_001932579.1
Subsystem: Chlorocyclohexane and chlorobenzene degradation

1. 2-Dehydro-3-deoxy-L-arabinonate hydro-lyase, EC 4.2.1.43
   2-Dehydro-3-deoxy-L-pentonate => 2,5-Dioxopentanoate + H2O  (cytoplasm)
   Genes: WP_000659847.1 or HMPREF1397_RS04015
Subsystem: Ascorbate and aldarate metabolism

1. 4-oxalocrotonate tautomerase, EC 5.3.2.6
   2-Hydroxymuconate <=> 4-Oxalocrotonate  (cytoplasm)
   Genes: HMPREF1397_RS09115
Subsystem: Benzoate degradation

1. 2-hydroxyglutarate dehydrogenase, EC 1.1.99.2
   2-Oxoglutarate + H+ + NADH <=> 2-hydroxyglutarate + NAD+  (cytoplasm)
   Genes: HMPREF1397_RS03750 or WP_001931980.1
Subsystem: Butanoate metabolism

1. 2-Isopentenyl-diphosphate:ATP delta2-isopentenyltransferase
   ATP + Dimethylallyl diphosphate + H+ <=> Isopentenyladenosine-5-triphosphate + Diphosphate  (cytoplasm)
   Genes: HMPREF1397_RS08055 or WP_001932932.1
2. 2-Isopentenyl-diphosphate:ADP delta2-isopentenyltransferase
   ADP + Dimethylallyl diphosphate + H+ <=> Isopnetenyladenosine-5-diphosphate + Diphosphate  (cytoplasm)
   Genes: HMPREF1397_RS08055 or WP_001932932.1
Subsystem: Zeatin biosynthesis

1. 3-Hydroxypropionyl-CoA hydro-lyase
   3-hydroxypropanoyl-CoA(4-) <=> H2O + acryloyl-CoA(4-)  (cytoplasm)
   Genes: HMPREF1397_RS08705 or WP_001933007.1
Subsystem: Carbon fixation pathways in prokaryotes

1. 4 hydroxybenzoate carboxy lyase phenol forming
   4-hydroxybenzoate + H+ <=> CO2 + Phenol  (cytoplasm)
   Genes: WP_001932407.1
2. Acylamide aminohydrolase, EC 3.5.1.4
   Benzamide + H2O => benzoate + Ammonium  (cytoplasm)
   Genes: HMPREF1397_RS10025
Subsystem: Aminobenzoate degradation

1. UDP-apiose:apigenin 7-O-beta-D-glucoside 2-O-beta-D-apiofuranosyltransferase
   Apigenin 7-O-beta-D-glucoside + UDP-apiose <=> Apigenin 7-O-[beta-D-apiosyl-(1->2)-beta-D-glucoside] + H+ + UDP  (cytoplasm)
   Genes: HMPREF1397_RS09960
Subsystem: Plant polysaccharide degradation

1. Acetyl-CoA:cortisol O-acetyltransferase
   Acetyl-CoA + cortisol <=> CoA + Hydrocortisone acetate  (cytoplasm)
   Genes: WP_000886350.1
Subsystem: Steroid metabolism

1. biuret amidohydrolase
   Biuret + H2O <=> Allophanate + Ammonium  (cytoplasm)
   Genes: WP_001185863.1 or HMPREF1397_RS07840
2. Biuret amidohydrolase
   Biuret + H2O + H+ <=> CO2 + Ammonium + Urea  (cytoplasm)
   Genes: HMPREF1397_RS07840 or WP_001185863.1
Subsystem: Atrazine degradation

1. Benzamide diffusion extracellular to periplasm
   Benzamide [extracellular] <=> Benzamide [periplasm]
Subsystem: Transport, extracellular

1. (3S)-citryl-CoA oxaloacetate-lyase (acetyl-CoA-forming)
   (3S)-Citryl-CoA <=> Acetyl-CoA + H+ + Oxaloacetate  (cytoplasm)
   Genes: HMPREF1397_RS10020 or WP_033705436.1
Subsystem: C5-branched dibasic acid metabolism

1. Cytochrome c peroxidase, EC 1.11.1.5
   2 Ferrocytochrome C + Hydrogen peroxide + 2 H+ => 2 Ferricytochrome c + 2 H2O  (cytoplasm)
   Genes: WP_025452942.1
2. Inorganic Diphosphatase, EC 3.6.1.1
   H2O + Diphosphate => H+ + 2 phosphate  (cytoplasm)
   Genes: WP_001046997.1 or HMPREF1397_RS06740
Subsystem: Oxidative phosphorylation

1. Diphosphomevalonate Decarboxylase, Cytosol
   (R)-5-Diphosphomevalonate + ATP => ADP + CO2 + Isopentenyl diphosphate + phosphate  (cytoplasm)
   Genes: WP_025452891.1
2. (2E,6E)-farnesyl-diphosphate diphosphate-lyase(alpha-farnesene-forming)
   Farnesyl diphosphate <=> alpha-Farnesene + Diphosphate  (cytoplasm)
   Genes: WP_001933064.1 or HMPREF1397_RS08905
Subsystem: Squalene and cholesterol synthesis

1. alpha,beta-Dihydroxyethyl-TPP:formaldehyde glycolaldehydetransferase
   alpha,beta-Dihydroxyethyl-ThDP + formaldehyde <=> glycerone + H+ + Thiamine diphosphate  (cytoplasm)
   Genes: WP_025452933.1
2. D-Xylulose-5-phosphate:formaldehyde glycolaldehydetransferase
   formaldehyde + D-xylulose 5-phosphate(2-) <=> glycerone + Glyceraldehyde 3-phosphate  (cytoplasm)
   Genes: WP_025452933.1
Subsystem: Methane metabolism

1. glutamyl-tRNA reductase, EC 1.2.1.70
   L-Glutamyl-tRNA(Glu) + H+ + NADPH => L-Glutamate 1-semialdehyde + NADP+ + tRNA (Glu)  (cytoplasm)
   Genes: HMPREF1397_RS09750 or WP_001933258.1
2. Glutamyl-tRNA synthetase, EC 6.1.1.17
   ATP + L-glutamate + tRNA (Glu) => AMP + L-Glutamyl-tRNA(Glu) + Diphosphate  (cytoplasm)
   Genes: HMPREF1397_RS02605
Subsystem: tRNA Charging

1. geranial:NAD+ oxidoreductase
   H2O + NAD+ + trans-Citral <=> Geranic acid + 2 H+ + NADH  (cytoplasm)
   Genes: HMPREF1397_RS09335 or WP_001933157.1
Subsystem: Geraniol degradation

1. GTP Cyclohydrolase I, EC 3.5.4.16
   GTP + H2O => 7,8-dihydroneopterin 3-triphosphate(4-) + Formate + H+  (cytoplasm)
   Genes: 1159025.3.665_1.peg
Subsystem: Tetrahydrobiopterin metabolism

1. Sphingomyelin Phosphodiesterase, EC 3.1.4.12
   H2O + sphingomyelin betaine => choline phosphate(1-) + N-acylsphingosine + H+  (cytoplasm)
   Genes: HMPREF1397_RS09245
Subsystem: Sphingolipid metabolism

1. Cystathionine Gamma-Lyase, EC 4.4.1.1
   H2O + selenomethionine <=> 2-Oxobutanoate + Methaneselenol + Ammonium  (cytoplasm)
   Genes: 1159025.3.688.peg
2. Selanocystathionine Beta-Synthase, EC 4.2.1.22
   Selenohomocysteine + L-serine => H2O + Selenocystathionine  (cytoplasm)
   Genes: HMPREF1397_RS09260
Subsystem: Selenoamino acid metabolism

1. 3-Sulfoalanine Carboxy-Lyase, EC 4.1.1.15, 4.1.1.29
   L-cysteate(1-) + H+ => CO2 + Taurine  (cytoplasm)
   Genes: WP_001158608.1 or HMPREF1397_RS03520
2. L-arginine:taurine amidinotransferase
   L-arginine + Taurine <=> Ornithine + Taurocyamine  (cytoplasm)
   Genes: HMPREF1397_RS05225 or WP_001932329.1
Subsystem: Taurine and hypotaurine metabolism

1. [Protein]-L-serine epimerase
   Protein serine <=> [Protein]-D-serine  (cytoplasm)
   Genes: WP_001932807.1 or HMPREF1397_RS07405
2. ATP:protein-L-histidine N(pi)-phosphotransferase
   ATP + Protein histidine => ADP + H+ + Protein N-pros-phosphohistidine  (cytoplasm)
   Genes: WP_025452888.1 or HMPREF1397_RS03275
Subsystem: Histone phosphorylation

1. cis-2-Methyl-5-isopropylhexa-2,5-dienal dehydrogenase
   cis-2-Methyl-5-isopropylhexa-2,5-dienal + H2O + NAD+ <=> cis-2-Methyl-5-isopropylhexa-2,5-dienoic acid + 2 H+ + NADH  (cytoplasm)
   Genes: HMPREF1397_RS09335 or WP_001933157.1
2. trans-2-Methyl-5-isopropylhexa-2,5-dienal dehydrogenase
   H2O + NAD+ + trans-2-Methyl-5-isopropylhexa-2,5-dienal <=> 2 H+ + NADH + trans-2-Methyl-5-isopropylhexa-2,5-dienoic acid  (cytoplasm)
   Genes: HMPREF1397_RS09335 or WP_001933157.1
Subsystem: Limonene and pinene degradation

1. Spore photoproduct lyase (EC 4.1.99.-)
   2-Methylnaphthalene + Fumarate => Naphthyl-2-methyl-succinic acid  (cytoplasm)
   Genes: WP_001924833.1
Subsystem: Naphthalene degradation

1. (Z)-phenylacetaldehyde-oxime hydro-lyase
   (Z)-Phenylacetaldehyde oxime <=> Benzyl cyanide + H2O  (cytoplasm)
   Genes: HMPREF1397_RS06570 or WP_001932630.1
Subsystem: Cyanoamino acid metabolism

1. Sucrose:sucrose 1F-beta-D-fructosyltransferase
   2 Sucrose <=> 1F-beta-D-Fructosylsucrose + D-glucose  (cytoplasm)
   Genes: WP_000559391.1
Subsystem: Starch and sucrose metabolism

1. S-Adenosyl-L-methionine:unsaturated-phospholipid methyltransferase
   S-Adenosyl-L-methionine + Phospholipid olefinic fatty acid <=> S-Adenosyl-L-homocysteine + H+ + Phospholipid methylene fatty acid  (cytoplasm)
   Genes: HMPREF1397_RS05165
Subsystem: Isoquinoline alkaloid biosynthesis

1. Trimetaphosphate hydrolase
   H2O + Trimetaphosphate <=> H+ + triphosphate(5-)  (cytoplasm)
   Genes: WP_001931207.1
2. Peptide-methionine thioredoxin-disulfide S-oxidoreductase
   H2O + Peptide-L-methionine + Oxidized thioredoxin <=> Peptide-L-methionine (R)-S-oxide + Reduced thioredoxin  (cytoplasm)
   Genes: HMPREF1397_RS09675
Subsystem: Others

1. Isocitrate:NADP+ Oxidoreductase (Decarboxylating) Ec:1.1.1.42
   Isocitrate + NADP+ <=> oxalatosuccinate(3-) + H+ + NADPH  (cytoplasm)
   Genes: HMPREF1397_RS04095
2. Oxalosuccinate:NADP+ Oxidoreductase (Decarboxylating) Ec:1.1.1.42
   oxalatosuccinate(3-) + H+ => 2-Oxoglutarate + CO2  (cytoplasm)
   Genes: HMPREF1397_RS04095
Subsystem: Unassigned

1. ATP:Pantothenate 4-Phosphotransferase, EC 2.7.1.33
   N-[(R)-pantothenoyl]-L-cysteinate + ATP <=> N-((R)-4-Phosphopantothenoyl)-L-cysteine + ADP + H+  (cytoplasm)
   Genes: WP_033705556.1 or WP_001932954.1 or WP_025452911.1
Subsystem: CoA catabolism

1. Alcohol Dehydrogenase Bile Acid Biosynthesis
   NAD+ + 5beta-cholestane-3alpha,7alpha,26-triol <=> H+ + NADH + 3alpha,7alpha-dihydroxy-5beta-cholestan-26-al  (cytoplasm)
   Genes: HMPREF1397_RS05475 or HMPREF1397_RS08685 or WP_025452990.1
Subsystem: Bile acid synthesis